One subsystem of ecoli (jotech/gapseq), a genome-scale metabolic model of an organism or community that the file does not name: 4 reactions and 1 gene.

- H2O + 2,6-Dioxo-6-phenylhexa-3-enoate -> H+ + Benzoate + Oxopent-4-enoate in the cytosol. 2,6-Dioxo-6-phenylhexa-3-enoate benzoylhydrolase (EC 3.7.1.8), encoded by NP_414883.5. MetaNetX MNXR107612.
- H2O + 2-Hydroxy-6-oxo-6-(4'-chlorophenyl)-hexa-2,4-dienoate -> H+ + Oxopent-4-enoate + 4-Chlorobenzoate in the cytosol. 2-Hydroxy-6-oxo-6-(4'-chlorophenyl)-hexa-2,4-dienoate benzoylhydrolase (EC 3.7.1.8), encoded by NP_414883.5. KEGG R05359; MetaNetX MNXR109510.
- H2O + 2-Hydroxy-6-oxo-6-(2-hydroxyphenyl)-hexa-2,4-dienoate -> H+ + Oxopent-4-enoate + SALC in the cytosol. 2-hydroxy-6-oxo-6-(2-hydroxyphenyl)-hexa-2,4-dienoate benzoylhydrolase (EC 3.7.1.8), encoded by NP_414883.5. MetaNetX MNXR109511.
- H2O + 2-Hydroxy-6-oxo-6-(2-hydroxyphenoxy)-hexa-2,4-dienoate <-> H+ + Catechol + 2-Hydroxymuconate in the cytosol. 2-hydroxy-6-oxo-6-(2-hydroxyphenoxy)-hexa-2,4-dienoate benzoylhydrolase (EC 3.7.1.8), encoded by NP_414883.5. MetaNetX MNXR109512.

Subsystem: 2-hydroxybiphenyl degradation